One subsystem of scfa_id (SysBioChalmers/nomenclature-toolbox), a genome-scale metabolic model of an organism or community that the file does not name: 8 reactions and 7 genes.
The model file names no subsystems; reactions are grouped by the subsystem or pathway that their identifiers have in BiGG, VMH, KEGG or MetaCyc, so a group may be only a fragment of its pathway.

1. 5-methyltetrahydrofolate:NADP+ oxidoreductase, EC 1.5.1.20
   NADP + 5-Methyltetrahydrofolate <=> H+ + NADPH + 5-10-Methylenetetrahydrofolate  (cytosol)
   Genes: kb|g.84.peg.812

2. 5-methyltetrahydrofolate:NAD+ oxidoreductase, EC 1.5.1.20
   NAD + 5-Methyltetrahydrofolate <=> H+ + NADH + 5-10-Methylenetetrahydrofolate  (cytosol)
   Genes: kb|g.84.peg.812

3. 5,10-methylenetetrahydrofolate:NADP+ oxidoreductase, EC 1.5.1.5
   NADP + 5-10-Methylenetetrahydrofolate <=> NADPH + 5-10-Methenyltetrahydrofolate  (cytosol)
   Genes: (kb|g.84.peg.1035) and (kb|g.84.peg.1035)

4. 5,10-Methenyltetrahydrofolate 5-hydrolase(decyclizing), EC 3.5.4.9
   H2O + 5-10-Methenyltetrahydrofolate <=> H+ + 10-Formyltetrahydrofolate  (cytosol)
   Genes: ((kb|g.84.peg.1035) and (kb|g.84.peg.1035)) or ((kb|g.84.peg.1244))

5. Formate:tetrahydrofolate ligase (ADP-forming), EC 6.3.4.3
   ATP + Formate + Tetrahydrofolate <=> ADP + Phosphate + 10-Formyltetrahydrofolate  (cytosol)
   Genes: kb|g.84.peg.1244

6. 5-Formyltetrahydrofolate cyclo-ligase (ADP-forming), EC 6.3.3.2
   ATP + 5-Formyltetrahydrofolate => ADP + Phosphate + 5-10-Methenyltetrahydrofolate  (cytosol)
   Genes: kb|g.84.peg.1917

7. 5,6,7,8-Tetrahydrofolate:NADP+ oxidoreductase, EC 1.5.1.3
   NADP + Tetrahydrofolate <=> H+ + NADPH + Dihydrofolate  (cytosol)
   Genes: kb|g.84.peg.1913 or kb|g.84.peg.1654 or kb|g.84.peg.1024

8. Dihydrofolate:NADP+ oxidoreductase, EC 1.5.1.3
   NADP + Dihydrofolate <=> H+ + NADPH + Folate  (cytosol)
   Genes: kb|g.84.peg.1913 or kb|g.84.peg.1654 or kb|g.84.peg.1024

Genes: kb|g.84.peg.812, kb|g.84.peg.1244, kb|g.84.peg.1035, kb|g.84.peg.1913, kb|g.84.peg.1654, kb|g.84.peg.1024, kb|g.84.peg.1917

Subsystem: One carbon pool by folate